Reactions with no subsystem in Synechocystis sp. PCC 6803 (part 1 of 5)
Subsystem of Path2Models BMID000000142694, a genome-scale metabolic model of Synechocystis sp. PCC 6803. It holds 680 reactions and 487 genes.

- coenzyme M + Coenzyme B ⇌ CoM-S-S-CoB(4-) in the intracellular. Coenzyme B:coenzyme M:methanophenazine oxidoreductase (EC 1.8.98.1), encoded by MYO_124820.
- methanophenazine + coenzyme M + coenzyme B(3-) ⇌ CoM-S-S-CoB(4-) + dihydromethanophenazine in the intracellular. MNXR8196_i (EC 1.8.98.1), encoded by MetaCyc_GJOT_2499_MONOMER.
- isocitrate(3-) ⇌ citrate in the intracellular. citrate hydroxymutase (EC 4.2.1.3), encoded by MYO_130190.
- citrate ⇌ acetate + oxaloacetate in the intracellular. citrate oxaloacetate-lyase (forming acetate from the pro-S carboxymethyl group of citrate) (EC 4.1.3.6), encoded by MYO_123220.
- H(+) + thioredoxin + trioxidosulfanidosulfate(1-) + O-acetyl-L-serine zwitterion ⇌ thioredoxin disulfide + acetate + L-cysteine zwitterion + HSO(3)(-) in the intracellular. O3-acetyl-L-serine:thiosulfate 2-amino-2-carboxyethyltransferase (reducing, L-cysteine-forming) (EC 2.5.1.47, 2.5.1.49, 4.2.99.8), encoded by MYO_1860 or MYO_18820.
- 2 H(+) + acetate + L-selenocysteine zwitterion ⇌ H(+) + O-acetyl-L-serine zwitterion + hydrogen selenide in the intracellular. O3-Acetyl-L-serine acetate-lyase (adding hydrogen sulfide) (EC 2.5.1.47), encoded by MetaCyc_GJOT_85_MONOMER or MetaCyc_GJOT_885_MONOMER.
- H(+) + NADPH + glutathioselenol(1-) ⇌ NADP(+) + glutathione + hydrogen selenide in the intracellular. MNXR62703_i, no gene assigned.
- glutathione + intracellular S0 ⇌ S-sulfanylglutathionate(1-) in the intracellular. MNXR23095_i, no gene assigned.
- 2 H(+) + 2 S-sulfanylglutathionate(1-) ⇌ bisorganyltrisulfane + hydrogen sulfide in the intracellular. MNXR37333_i, no gene assigned.
- a DsrC protein with an intramolecular disulfide bond + hydrogen sulfide ⇌ [DsrC] persulfide in the intracellular. MNXR37478_i, no gene assigned.
- a DsrEFH complex + [DsrC] persulfide ⇌ [DsrEFH complex] persulfide + a DsrC sulfur carrier protein in the intracellular. MNXR21810_i, no gene assigned.
- a DsrEFH complex + a perthiol ⇌ [DsrEFH complex] persulfide + holo-[acyl-carrier protein] in the intracellular. MNXR37480_i, no gene assigned.
- H(+) + holo-[acyl-carrier protein] + malonyl-CoA ⇌ CoA + a malonyl-[acp] in the intracellular. MNXR62017_i (EC 2.3.1.39), encoded by MetaCyc_GJOT_702_MONOMER.
- a 3-oxo-pimelyl-[acp] methyl ester + CO(2) + holo-[acyl-carrier protein] ⇌ a glutaryl-[acp] methyl ester + a malonyl-[acp] in the intracellular. MNXR37413_i (EC 2.3.1.41), encoded by MetaCyc_GJOT_745_MONOMER or MetaCyc_GJOT_1459_MONOMER or MetaCyc_GJOT_1533_MONOMER.
- H(+) + an enoylglutaryl-[acp] methyl ester + NADPH ⇌ a glutaryl-[acp] methyl ester + NADP(+) in the intracellular. MNXR21508_i (EC 1.3.1.10), no gene assigned.
- H(+) + 2 Farnesyl diphosphate + NADPH ⇌ 2 diphosphate(3-) + squalene + NADP(+) in the intracellular. squalene synthase (EC 2.5.1.21), encoded by MYO_128830.
- H(+) + oxalatosuccinate(3-) + NADPH ⇌ D-threo-isocitrate(3-) + NADP(+) in the intracellular. MNXR5632_i (EC 1.1.1.-, 1.1.1.42), no gene assigned.
- D-threo-isocitrate(3-) + NADP(+) ⇌ CO(2) + 2-oxoglutarate + NADPH in the intracellular. MNXR3069_i (EC 1.1.1.42), encoded by MetaCyc_GJOT_262_MONOMER.
- CoA + 2-oxoglutarate + NAD(+) ⇌ NADH(2-) + CO(2) + succinyl-CoA(5-) in the intracellular. 2-Oxoglutarate dehydrogenase complex (EC 1.2.1.52, 1.2.4.2, 1.8.1.4, 2.3.1.61), encoded by MYO_11790.
- CoA + pyruvate + NAD(+) ⇌ NADH(2-) + CO(2) + acetyl-CoA(4-) in the intracellular. pyruvate:NAD+ 2-oxidoreductase (CoA-acetylating) (EC 1.2.1.-, 1.2.1.51, 1.2.4.1, 1.8.1.4, 2.3.1.12), encoded by MYO_11790 or MYO_120390 or MYO_120620 or MYO_18770 or MetaCyc_GJOT_880_MONOMER or MetaCyc_GJOT_2049_MONOMER.
- acetyl-CoA(4-) + Carboxybiotin-carboxyl-carrier protein ⇌ malonyl-CoA(5-) + Holo-[carboxylase] in the intracellular. Acetyl-CoA:carbon-dioxide ligase (ADP-forming) (EC 6.4.1.2), encoded by MYO_121480 or MYO_123120 or MYO_123590 or MYO_130840.
- ATP + bicarbonate + Holo-[carboxylase] ⇌ Carboxybiotin-carboxyl-carrier protein + ADP + phosphate in the intracellular. biotin-carboxyl-carrier-protein:carbon-dioxide ligase (ADP-forming) (EC 6.3.4.14), encoded by MYO_123590 or MYO_121480 or MYO_123120 or MYO_130840.
- H(+) + NADH(2-) + acetyl-CoA(4-) + acetaldehyde ⇌ CoA + acetoin + NAD(+) in the intracellular. acetyl-CoA:acetoin O-acetyltransferase (EC 2.3.1.190), no gene assigned.
- NAD(+) + (2R,3S)-3-isopropylmalate(2-) ⇌ NADH(2-) + CO(2) + 4-methyl-2-oxopentanoate in the intracellular. RXN-13158.c (EC 1.1.1.85), encoded by MYO_114650 or MetaCyc_GJOT_1469_MONOMER.
- H(+) + 4-methyl-2-oxopentanoate + an [apo BCAA dehydrogenase E2 protein] N6-lipoyl-L-lysine ⇌ a [apo BCAA dehydrogenase E2 protein] N6-S-[3-methylbutanoyl]dihydrolipoyl-L-lysine + CO(2) in the intracellular. MNXR61998_i (EC 1.2.4.4), encoded by MetaCyc_GJOT_2072_MONOMER.
- a [apo BCAA dehydrogenase E2 protein] N6-S-[3-methylbutanoyl]dihydrolipoyl-L-lysine + CoA ⇌ an [apo BCAA dehydrogenase E2 protein] N6-dihydrolipoyl-L-lysine + isovaleryl-CoA in the intracellular. MNXR61993_i (EC 2.3.1.168), encoded by MetaCyc_GJOT_2072_MONOMER.
- isobutyryl-CoA + an [apo BCAA dehydrogenase E2 protein] N6-dihydrolipoyl-L-lysine ⇌ an [apo BCAA dehydrogenase E2 protein] N6-S-[2-methylpropanoyl]dihydrolipoyl-L-lysine + CoA in the intracellular. MNXR19382_i (EC 2.3.1.168), encoded by MetaCyc_GJOT_2072_MONOMER.
- H(+) + 3-methyl-2-oxobutanoate + an [apo BCAA dehydrogenase E2 protein] N6-lipoyl-L-lysine ⇌ an [apo BCAA dehydrogenase E2 protein] N6-S-[2-methylpropanoyl]dihydrolipoyl-L-lysine + CO(2) in the intracellular. MNXR61463_i (EC 1.2.4.4), encoded by MetaCyc_GJOT_2072_MONOMER.
- 2 H(+) + 2-oxoglutarate + Enzyme N6-(lipoyl)lysine ⇌ CO(2) + [Dihydrolipoyllysine-residue succinyltransferase] S-succinyldihydrolipoyllysine in the intracellular. 2-oxoglutarate:[dihydrolipoyllysine-residue succinyltransferase]-lipoyllysine 2-oxidoreductase (decarboxylating, acceptor-succinylating) (EC 1.2.4.2), encoded by MYO_11790.
- 2 H(+) + 2-oxoglutarate + dioxygen ⇌ 3 CO(2) + H2O + ethene in the intracellular. 2-oxoglutarate:oxygen oxidoreductase (decarboxylating, ethylene-forming) (EC 1.13.12.19), no gene assigned.
- H(+) + N(omega)-hydroxyarginine + CO(2) + succinate(2-) ⇌ 2-oxoglutarate + dioxygen + L-argininium(1+) in the intracellular. MNXR9564_i (EC 1.14.11.34), no gene assigned.
- (R)-2-hydroxyglutarate + dioxygen ⇌ 2-oxoglutarate + hydrogen peroxide in the intracellular. MNXR24262_i (EC 1.1.3.-), encoded by MetaCyc_GJOT_3048_MONOMER.
- 3 H(+) + NH4(+) + 2 reduced ferredoxin + 2-oxoglutarate ⇌ 2 oxidized ferredoxin + H2O + L-glutamate in the intracellular. L-glutamate:ferredoxin oxidoreductase (deaminating) (EC 1.4.7.1), encoded by MetaCyc_GJOT_448_MONOMER or MetaCyc_GJOT_3043_MONOMER.
- reduced ferredoxin + an oxidized plastocyanin ⇌ oxidized ferredoxin + hnu + a reduced plastocyanin in the intracellular. plastocyanin:ferredoxin oxidoreductase (light-dependent) (EC 1.97.1.12), encoded by MetaCyc_GJOT_110_MONOMER or MetaCyc_GJOT_1551_MONOMER or MetaCyc_GJOT_2103_MONOMER or MetaCyc_GJOT_3016_MONOMER.
- 2 plastoquinol-9 + dioxygen ⇌ 2 plastoquinone-9 + 2 H2O + 4 hnu in the intracellular. MNXR26753_i (EC 1.10.3.9), encoded by MetaCyc_GJOT_7_MONOMER or MetaCyc_GJOT_1160_MONOMER or MetaCyc_GJOT_1217_MONOMER or MetaCyc_GJOT_1239_MONOMER or MetaCyc_GJOT_1675_MONOMER or MetaCyc_GJOT_2389_MONOMER or MetaCyc_GJOT_2936_MONOMER or MetaCyc_GJOT_3180_MONOMER.
- H(+) + plastoquinone-9 + NADPH ⇌ plastoquinol-9 + NADP(+) in the intracellular. MNXR62581_i (EC 1.6.5.2), encoded by MetaCyc_GJOT_145_MONOMER or MetaCyc_GJOT_265_MONOMER or MetaCyc_GJOT_869_MONOMER or MetaCyc_GJOT_870_MONOMER or MetaCyc_GJOT_1379_MONOMER or MetaCyc_GJOT_2104_MONOMER or MetaCyc_GJOT_2613_MONOMER or MetaCyc_GJOT_2892_MONOMER.
- plastoquinol-9 + 9,9',15-tri-cis-zeta-carotene ⇌ plastoquinone-9 + 15,9'-di-cis-phytofluene in the intracellular. MNXR22015_i (EC 1.3.5.5), encoded by MetaCyc_GJOT_1286_MONOMER.
- plastoquinol-9 + 15,9'-di-cis-phytofluene ⇌ plastoquinone-9 + 15-cis-phytoene in the intracellular. MNXR22014_i (EC 1.3.5.5), encoded by MetaCyc_GJOT_1286_MONOMER.
- 2 plastoquinol-9 + 9,9',15-tri-cis-zeta-carotene ⇌ 2 plastoquinone-9 + 15-cis-phytoene in the intracellular. MNXR21412_i (EC 1.3.5.5), encoded by MetaCyc_GJOT_1286_MONOMER.
- 2 H(+) + plastoquinol-9 + 2 an oxidized plastocyanin ⇌ 4 H(+) + plastoquinone-9 + 2 a reduced plastocyanin in the intracellular. Plastoquinol:oxidized-plastocyanin oxidoreductase (EC 1.10.9.1, 1.10.99.1), no gene assigned.
- 2 trans,trans,cis-Geranylgeranyl diphosphate ⇌ 2 diphosphate(3-) + 15-cis-phytoene in the intracellular. MNXR62927_i (EC 2.5.1.32), encoded by MetaCyc_GJOT_1287_MONOMER.
- diphosphate(3-) + AMP + deoxyribonucleotide ⇌ deoxyribonucleotide + ATP + (deoxynucleotides)(m) in the intracellular. MNXR61937_i (EC 6.5.1.1), encoded by MetaCyc_GJOT_655_MONOMER.
- DNA + NAD(+) + (deoxynucleotides)(m) ⇌ AMP + beta-nicotinamide D-ribonucleotide + (deoxynucleotides)(m) in the intracellular. MNXR61938_i (EC 6.5.1.2), encoded by MetaCyc_GJOT_655_MONOMER or MetaCyc_GJOT_9_MONOMER.
- 4-hydroxybenzoate + all-trans-Heptaprenyl diphosphate ⇌ diphosphate(3-) + 3-heptaprenyl-4-hydroxybenzoate in the intracellular. MNXR63715_i (EC 2.5.1.39), encoded by MetaCyc_GJOT_2935_MONOMER.
- H(+) + diphosphate(3-) + 3-decaprenyl-4-hydroxybenzoate ⇌ 4-hydroxybenzoate + all-trans-decaprenyl diphosphate in the intracellular. MNXR56197_i (EC 2.5.1.39), encoded by MetaCyc_GJOT_2935_MONOMER.
- 4-hydroxybenzoate + a polyisoprenyl diphosphate ⇌ diphosphate(3-) + a 4-hydroxy-3-polyprenylbenzoate in the intracellular. MNXR21421_i (EC 2.5.1.39), encoded by MetaCyc_GJOT_2935_MONOMER.
- H(+) + canavaninosuccinate + diphosphate(3-) + AMP ⇌ O-ureidohomoserine + ATP + L-aspartate(1-) in the intracellular. MNXR20784_i (EC 6.3.4.5), encoded by MetaCyc_GJOT_3192_MONOMER.
- H2O + N-acyl-L-aspartic acid ⇌ L-aspartate(1-) + fatty acid anion in the intracellular. N-Acyl-L-aspartate amidohydrolase (EC 3.5.1.15), encoded by MetaCyc_GJOT_671_MONOMER.
- H(+) + fatty acid anion + a primary alcohol ⇌ carboxylic ester + H2O in the intracellular. Carboxylic-ester hydrolase (EC 3.1.1.1), encoded by MetaCyc_GJOT_651_MONOMER.
- H2O + aldehyde + NADP(+) ⇌ 2 H(+) + NADPH + fatty acid anion in the intracellular. aldehyde:NADP+ oxidoreductase (EC 1.2.1.4, 1.2.1.5), encoded by MetaCyc_GJOT_2647_MONOMER.
- H2O + monocarboxylic acid amide ⇌ H(+) + NH4(+) + fatty acid anion in the intracellular. Monocarboxylic acid amide amidohydrolase (EC 3.5.1.4), encoded by MetaCyc_GJOT_2489_MONOMER.
- H2O + an N-acylated aliphatic-L-amino acid ⇌ fatty acid anion + an aliphatic L-amino acid in the intracellular. MNXR61872_i (EC 3.5.1.14), encoded by MetaCyc_GJOT_2723_MONOMER or MetaCyc_GJOT_3121_MONOMER.
- a [glycine-cleavage complex H protein] N6-aminomethyldihydrolipoyl-L-lysine + (6S)-5,6,7,8-tetrahydrofolate ⇌ a [glycine-cleavage complex H protein] N6-dihydrolipoyl-L-lysine + NH4(+) + (6R)-5,10-methylenetetrahydrofolate in the intracellular. MNXR20390_i (EC 2.1.2.10), encoded by MetaCyc_GJOT_2125_MONOMER.
- H(+) + NADH(2-) + a [glycine-cleavage complex H protein] N6-lipoyl-L-lysine ⇌ a [glycine-cleavage complex H protein] N6-dihydrolipoyl-L-lysine + NAD(+) in the intracellular. MNXR23378_i (EC 1.8.1.4), no gene assigned.
- 3 H(+) + 2 NADH(2-) + L-histidine zwitterion ⇌ L-histidinol(1+) + H2O + 2 NAD(+) in the intracellular. L-Histidinol:NAD+ oxidoreductase (EC 1.1.1.23), encoded by MYO_13910 or MYO_15100 or MetaCyc_GJOT_392_MONOMER or MetaCyc_GJOT_510_MONOMER.
- H(+) + NADH(2-) + 3-methylbutanal ⇌ isoamylol + NAD(+) in the intracellular. 3-Methylbutanol:NAD(P) oxidoreductase (EC 1.1.1.1, 1.1.1.265), encoded by MetaCyc_GJOT_1851_MONOMER.
- H(+) + NADH(2-) + 3-indoleglycolaldehyde ⇌ NAD(+) + indole-3-glycol in the intracellular. MNXR22689_i (EC 1.1.1.1), encoded by MetaCyc_GJOT_1851_MONOMER.
- H(+) + NADH(2-) + an oxidized electron acceptor ⇌ AH2 + NAD(+) in the intracellular. NADH:acceptor oxidoreductase (EC 1.6.99.3, 1.6.99.5), encoded by MetaCyc_GJOT_1222_MONOMER or MetaCyc_GJOT_1226_MONOMER or MetaCyc_GJOT_1566_MONOMER or MetaCyc_GJOT_1733_MONOMER or MetaCyc_GJOT_3073_MONOMER.
- AH2 + fumarate(2-) ⇌ succinate(2-) + an oxidized electron acceptor in the intracellular. succinate:acceptor oxidoreductase (EC 1.3.99.1), encoded by MYO_112050 or MYO_125960 or MYO_19520 or MetaCyc_GJOT_1209_MONOMER or MetaCyc_GJOT_2616_MONOMER.
- 2 H(+) + 2-iminoacetate + 5'-deoxyadenosine + L-methionine zwitterion + 4-methylphenol + an oxidized electron acceptor ⇌ S-adenosyl-L-methionine + AH2 + L-tyrosine zwitterion in the intracellular. MNXR57578_i (EC 4.1.99.19), no gene assigned.
- AH2 + neurosporene ⇌ all-trans-zeta-carotene + an oxidized electron acceptor in the intracellular. MNXR63433_i (EC 1.3.99.-), encoded by MetaCyc_GJOT_1849_MONOMER.
- AH2 ⇌ an oxidized electron acceptor + H2 in the intracellular. hydrogen:(acceptor) oxidoreductase (EC 1.12.1.2, 1.12.2.1, 1.12.99.6), encoded by MetaCyc_GJOT_1534_MONOMER or MetaCyc_GJOT_1537_MONOMER or MetaCyc_GJOT_1540_MONOMER or MetaCyc_GJOT_1823_MONOMER or MetaCyc_GJOT_1825_MONOMER.
- 3-oxo-24-ethyl-cholest-4,24-dien-26-oyl-CoA + AH2 ⇌ 3-oxo-24-ethyl-cholest-4-en-26-oyl-CoA + an oxidized electron acceptor in the intracellular. MNXR62687_i (EC 1.3.99.-), no gene assigned.
- 2 H(+) + 3-oxo-24-ethyl-cholest-4-en-26-oate + CoA + ATP ⇌ 3-oxo-24-ethyl-cholest-4-en-26-oyl-CoA + diphosphate(3-) + AMP in the intracellular. MNXR22363_i (EC 6.2.1.-), no gene assigned.
- 2'-deoxyribonucleoside triphosphate + DNA ⇌ diphosphate(3-) + DNA in the intracellular. Deoxynucleoside triphosphate:DNA deoxynucleotidyltransferase (EC 2.7.7.31, 2.7.7.49, 2.7.7.7), encoded by MetaCyc_GJOT_675_MONOMER or MetaCyc_GJOT_983_MONOMER or MetaCyc_GJOT_2571_MONOMER or MetaCyc_GJOT_2831_MONOMER or MetaCyc_GJOT_3221_MONOMER or MetaCyc_GJOT_299_MONOMER or MetaCyc_GJOT_1941_MONOMER.
- DNA + 2,6-diamino-5-formamido-4-hydroxypyrimidine ⇌ a DNA containing ring-opened 7-methylguanine + H2O in the intracellular. MNXR36914_i (EC 3.2.2.23), encoded by MetaCyc_GJOT_1832_MONOMER.
- H2O + a RNA-DNA hybrid ⇌ DNA + a nucleoside monophosphate in the intracellular. MNXR61655_i (EC 3.1.26.4), encoded by MetaCyc_GJOT_80_MONOMER or MetaCyc_GJOT_2636_MONOMER.
- a tRNA precursor with a 5' extension and a long 3' trailer ⇌ a tRNA precursor with a 5' extension + a nucleoside monophosphate in the intracellular. MNXR37944_i (EC 3.1.13.1), encoded by MetaCyc_GJOT_636_MONOMER.
- a tRNA precursor with a 5' extension ⇌ a single-stranded RNA + an uncharged tRNA in the intracellular. MNXR24308_i (EC 3.1.26.5), encoded by MetaCyc_GJOT_1688_MONOMER.
- a tRNA precursor with a 5' extension and a short 3' extension ⇌ a single-stranded RNA + a tRNA precursor with a short 3' extension in the intracellular. MNXR19665_i (EC 3.1.26.5), encoded by MetaCyc_GJOT_1688_MONOMER.
- RNase III mRNA processing substrate ⇌ RNase III processing product mRNA + 2 a single-stranded RNA in the intracellular. MNXR19663_i (EC 3.1.26.3), encoded by MetaCyc_GJOT_1913_MONOMER or MetaCyc_GJOT_2222_MONOMER.
- RNase E mRNA processing substrate ⇌ RNase E processing product mRNA + a single-stranded RNA in the intracellular. MNXR24321_i (EC 3.1.26.12), encoded by MetaCyc_GJOT_79_MONOMER.
- RNase E degradation substrate mRNA ⇌ a single-stranded RNA in the intracellular. MNXR19661_i (EC 3.1.26.12), encoded by MetaCyc_GJOT_79_MONOMER.
- 5S rRNA + 2 a single-stranded RNA ⇌ 9S rRNA in the intracellular. MNXR24322_i (EC 3.1.26.12), encoded by MetaCyc_GJOT_79_MONOMER.
- RNase G degradation substrate mRNA ⇌ 2 a single-stranded RNA in the intracellular. MNXR24323_i (EC 3.1.26.12), encoded by MetaCyc_GJOT_79_MONOMER.
- a tRNA precursor with a short 3' extension ⇌ an uncharged tRNA + a nucleoside monophosphate in the intracellular. MNXR38002_i (EC 3.1.13.5), encoded by MetaCyc_GJOT_2226_MONOMER.
- ribonucleoside diphosphate + an uncharged tRNA ⇌ a tRNA precursor with a short 3' extension + phosphate in the intracellular. MNXR38000_i (EC 2.7.7.56), no gene assigned.
- a nucleoside monophosphate ⇌ mutated tRNA in the intracellular. MNXR38004_i (EC 3.1.13.1), encoded by MetaCyc_GJOT_636_MONOMER.
- a tRNA precursor with a 5' extension and a long 3' trailer ⇌ a tRNA precursor with a 5' extension and a short 3' extension + a nucleoside monophosphate in the intracellular. MNXR37998_i (EC 3.1.13.1), encoded by MetaCyc_GJOT_636_MONOMER.
- a tRNA precursor with a 5' extension and a short 3' extension ⇌ a tRNA precursor with a 5' extension + a nucleoside monophosphate in the intracellular. MNXR38001_i (EC 3.1.13.5), encoded by MetaCyc_GJOT_2226_MONOMER.
- ribonucleoside diphosphate + a tRNA precursor with a 5' extension ⇌ a tRNA precursor with a 5' extension and a short 3' extension + phosphate in the intracellular. MNXR37999_i (EC 2.7.7.56), no gene assigned.
- a polycistronic tRNA precursor ⇌ a tRNA precursor with a 5' extension and a short 3' extension + a polycistronic tRNA precursor in the intracellular. MNXR24313_i (EC 3.1.26.12), encoded by MetaCyc_GJOT_79_MONOMER.
- a polycistronic tRNA precursor ⇌ a polycistronic tRNA precursor + a tRNA precursor with a 5' extension and a long 3' trailer in the intracellular. MNXR24306_i (EC 3.1.26.12), encoded by MetaCyc_GJOT_79_MONOMER.
- a nucleoside monophosphate ⇌ RNase II degradation substrate mRNA in the intracellular. MNXR36848_i (EC 3.1.13.1), encoded by MetaCyc_GJOT_636_MONOMER.
- a nucleoside monophosphate + polynucleotide ⇌ a tRNA precursor in the intracellular. MNXR61640_i (EC 3.1.13.5), encoded by MetaCyc_GJOT_2226_MONOMER.
- H2O + a tRNA precursor ⇌ mature tRNA + a single-stranded oligoribonucleotide in the intracellular. MNXR61653_i (EC 3.1.26.11), encoded by MetaCyc_GJOT_2343_MONOMER.
- H2O + ribonucleoside triphosphate ⇌ H(+) + diphosphate(3-) + a nucleoside monophosphate in the intracellular. MNXR36946_i (EC 3.6.1.19), encoded by MetaCyc_GJOT_473_MONOMER.
- DNA ⇌ DNA + a nucleoside monophosphate in the intracellular. MNXR36846_i (EC 3.1.11.2), encoded by MetaCyc_GJOT_2051_MONOMER.
- ATP + DNA ⇌ ADP + a double stranded DNA with 5'-terminal phosphate + phosphate in the intracellular. MNXR36856_i (EC 3.1.21.3), encoded by MetaCyc_GJOT_3460_MONOMER.
- diphosphate(3-) + RNA ⇌ RNA + ribonucleoside triphosphate in the intracellular. MNXR14612_i (EC 2.7.7.48, 2.7.7.6), encoded by MetaCyc_GJOT_759_MONOMER or MetaCyc_GJOT_798_MONOMER or MetaCyc_GJOT_799_MONOMER or MetaCyc_GJOT_1714_MONOMER or MetaCyc_GJOT_1895_MONOMER.
- RNA + H2O ⇌ a 3' phosphooligonucleotide + nucleoside 3'-phosphate in the intracellular. MNXR61660_i (EC 3.1.27.1, 3.1.27.5), encoded by MetaCyc_GJOT_636_MONOMER.
- RNA + ribonucleoside diphosphate ⇌ RNA + phosphate in the intracellular. MNXR17217_i (EC 2.7.7.56, 2.7.7.8), encoded by MetaCyc_GJOT_82_MONOMER.
- thioredoxin + ribonucleoside triphosphate ⇌ thioredoxin disulfide + H2O + 2'-deoxyribonucleoside triphosphate in the intracellular. 2'-Deoxyribonucleoside triphosphate:oxydized-thioredoxin 2'-oxidoreductase (EC 1.17.4.2), encoded by MetaCyc_GJOT_1782_MONOMER.
- H2O + 2'-deoxyribonucleoside triphosphate + an oxidized flavodoxin ⇌ a reduced flavodoxin + ribonucleoside triphosphate in the intracellular. MNXR62120_i, encoded by MetaCyc_GJOT_1782_MONOMER.
- H2O + dCTP(3-) + an oxidized flavodoxin ⇌ a reduced flavodoxin + CTP(3-) in the intracellular. MNXR24363_i, no gene assigned.
- H2O + an oxidized flavodoxin + dUTP(3-) ⇌ UTP (3-) + a reduced flavodoxin in the intracellular. MNXR24364_i, no gene assigned.
- H2O + dGTP(3-) + an oxidized flavodoxin ⇌ a reduced flavodoxin + GTP in the intracellular. MNXR24366_i, no gene assigned.
- H2O + dATP + an oxidized flavodoxin ⇌ ATP + a reduced flavodoxin in the intracellular. MNXR24365_i, no gene assigned.
- 7-oxoheptanoyl-[acyl-carrier-protein]: + an oxidized flavodoxin + H2O ⇌ a pimelyl-[acp] + a reduced flavodoxin + H(+) in the intracellular. RXN-13837, no gene assigned.
- H(+) + a pimelyl-[acp] + methanol ⇌ a pimelyl-[acp] methyl ester + H2O in the intracellular. MNXR21513_i (EC 3.1.1.85), no gene assigned.
- H(+) + an enoylpimelyl-[acp] methyl ester + NADPH ⇌ a pimelyl-[acp] methyl ester + NADP(+) in the intracellular. MNXR21512_i (EC 1.3.1.10), no gene assigned.
- L-gulonate + NADP(+) ⇌ H(+) + NADPH + D-glucuronate in the intracellular. MNXR56584_i (EC 1.1.1.19), encoded by MetaCyc_GJOT_1851_MONOMER.
- 2 H(+) + 2 NADP(+) + 4 e(-) ⇌ 2 NADPH in the intracellular. MNXR63718_i, encoded by MetaCyc_GJOT_110_MONOMER or MetaCyc_GJOT_1551_MONOMER or MetaCyc_GJOT_2103_MONOMER or MetaCyc_GJOT_3016_MONOMER.
- H(+) + NADPH ⇌ NADP(+) + H2 in the intracellular. hydrogen:NADP+ oxidoreductase (EC 1.12.1.2, 1.12.1.3), encoded by MetaCyc_GJOT_1534_MONOMER or MetaCyc_GJOT_1537_MONOMER or MetaCyc_GJOT_1540_MONOMER or MetaCyc_GJOT_1823_MONOMER or MetaCyc_GJOT_1825_MONOMER.
- H(+) + formate ⇌ CO(2) + H2 in the intracellular. R09094, encoded by MetaCyc_GJOT_924_MONOMER.
- H(+) + 3-methyl-2-oxobutanoate ⇌ CO(2) + isobutyraldehyde in the intracellular. MNXR22886_i (EC 4.1.1.72), encoded by MetaCyc_GJOT_1425_MONOMER.
- H(+) + NADH(2-) + isobutyraldehyde ⇌ isobutanol + NAD(+) in the intracellular. MNXR22890_i (EC 1.1.1.1), encoded by MetaCyc_GJOT_1851_MONOMER.
- H(+) + NADH(2-) + L-glutamine residue ⇌ an ubiquinol + NAD(+) in the intracellular. MNXR63912_i (EC 1.6.5.3, 1.6.5.9), encoded by MetaCyc_GJOT_1222_MONOMER or MetaCyc_GJOT_1226_MONOMER or MetaCyc_GJOT_1566_MONOMER or MetaCyc_GJOT_1733_MONOMER or MetaCyc_GJOT_3073_MONOMER.
- (S)-dihydroorotate + L-glutamine residue ⇌ an ubiquinol + orotate in the intracellular. MNXR63948_i (EC 1.3.5.2, 1.3.99.11), encoded by MetaCyc_GJOT_2854_MONOMER or MetaCyc_GJOT_2971_MONOMER.
- L-glutamine residue + sn-glycerol 3-phosphate(2-) ⇌ an ubiquinol + glycerone phosphate in the intracellular. MNXR63900_i (EC 1.1.5.3), encoded by MetaCyc_GJOT_1799_MONOMER.
- 2 a reduced c-type cytochrome + L-glutamine residue ⇌ an ubiquinol + 2 ferricytochrome c in the intracellular. MNXR61449_i (EC 1.10.2.2), no gene assigned.
- 4 H(+) + 2 H2O + 2 L-glutamine residue ⇌ 4 H(+) + 2 an ubiquinol + dioxygen in the intracellular. MNXR63906_i (EC 1.10.3.-), encoded by MetaCyc_GJOT_618_MONOMER.
- 5 H(+) + 2 H2O + 2 L-glutamine residue ⇌ 5 H(+) + 2 an ubiquinol + dioxygen in the intracellular. MNXR62587_i (EC 1.10.3.10, 1.10.3.11), encoded by MetaCyc_GJOT_618_MONOMER.
- 5 H(+) + NADH(2-) + L-glutamine residue ⇌ 4 H(+) + an ubiquinol + NAD(+) in the intracellular. MNXR62045_i (EC 1.6.5.3), encoded by MetaCyc_GJOT_1222_MONOMER or MetaCyc_GJOT_1226_MONOMER or MetaCyc_GJOT_1566_MONOMER or MetaCyc_GJOT_1733_MONOMER or MetaCyc_GJOT_3073_MONOMER or MetaCyc_GJOT_3613_MONOMER or MetaCyc_GJOT_1731_MONOMER or MetaCyc_GJOT_1732_MONOMER or MetaCyc_GJOT_2891_MONOMER or MetaCyc_GJOT_2967_MONOMER or MetaCyc_GJOT_2968_MONOMER or MetaCyc_GJOT_2969_MONOMER or MetaCyc_GJOT_2970_MONOMER.
- succinate(2-) + L-glutamine residue ⇌ an ubiquinol + fumarate(2-) in the intracellular. MNXR64189_i (EC 1.3.5.1), encoded by MetaCyc_GJOT_955_MONOMER.
- beta-D-glucose + L-glutamine residue ⇌ an ubiquinol + D-glucono-1,5-lactone in the intracellular. MNXR61961_i (EC 1.1.5.2), encoded by MetaCyc_GJOT_451_MONOMER or MetaCyc_GJOT_1168_MONOMER.
- nitrite + H2O + L-glutamine residue ⇌ an ubiquinol + nitrate in the intracellular. MNXR63940_i (EC 1.7.99.4), encoded by MetaCyc_GJOT_924_MONOMER.
- 2 H(+) + nitrite + H2O + a menaquinone ⇌ 2 H(+) + nitrate + a menaquinol in the intracellular. MNXR52426_i (EC 1.7.5.1), encoded by MetaCyc_GJOT_924_MONOMER.
- succinate(2-) + a menaquinone ⇌ a menaquinol + fumarate(2-) in the intracellular. MNXR52112_i (EC 1.3.5.4), encoded by MetaCyc_GJOT_955_MONOMER.
- 2 H(+) + H2 + a menaquinone ⇌ 2 H(+) + a menaquinol in the intracellular. MNXR63898_i (EC 1.12.99.6), encoded by MetaCyc_GJOT_1534_MONOMER or MetaCyc_GJOT_1537_MONOMER or MetaCyc_GJOT_1540_MONOMER or MetaCyc_GJOT_1823_MONOMER or MetaCyc_GJOT_1825_MONOMER.
- H2O + dinitrogen oxide + a menaquinone ⇌ 2 nitric oxide + a menaquinol in the intracellular. MNXR62553_i (EC 1.7.5.2), encoded by MetaCyc_GJOT_3146_MONOMER.
- protoporphyrinogen(2-) + 3 a menaquinone ⇌ 3 a menaquinol + Protoporphyrin in the intracellular. MNXR63934_i (EC 1.3.5.3), no gene assigned.
- H2O + nitric oxide + ferricytochrome c ⇌ 2 H(+) + nitrite + a reduced c-type cytochrome in the intracellular. MNXR62051_i (EC 1.7.2.1), no gene assigned.
- 2 H2O + 4 ferricytochrome c ⇌ 4 a reduced c-type cytochrome + dioxygen in the intracellular. MNXR61914_i (EC 1.9.3.1), encoded by MetaCyc_GJOT_619_MONOMER or MetaCyc_GJOT_721_MONOMER or MetaCyc_GJOT_722_MONOMER or MetaCyc_GJOT_723_MONOMER or MetaCyc_GJOT_1411_MONOMER or MetaCyc_GJOT_1412_MONOMER or MetaCyc_GJOT_1562_MONOMER.
- 7 H(+) + nitrite + 6 a reduced c-type cytochrome ⇌ NH4(+) + 2 H2O + 6 ferricytochrome c in the intracellular. MNXR61471_i (EC 1.7.2.2), no gene assigned.
- H2O + 2 ferricytochrome c + dinitrogen ⇌ 2 H(+) + 2 a reduced c-type cytochrome + dinitrogen oxide in the intracellular. MNXR62554_i (EC 1.7.2.4), no gene assigned.
- H2O + 2 ferricytochrome c + dinitrogen oxide ⇌ 2 H(+) + 2 a reduced c-type cytochrome + 2 nitric oxide in the intracellular. MNXR62050_i (EC 1.7.2.5), encoded by MetaCyc_GJOT_3146_MONOMER.
- 3 H(+) + a reduced c-type cytochrome + nitric oxide ⇌ ferricytochrome c + hydroxylamine in the intracellular. MNXR63083_i (EC 1.7.2.-), no gene assigned.
- pyruvate + hydroxylamine ⇌ H2O + pyruvate oxime in the intracellular. MNXR22557_i, no gene assigned.
- H2O + 2 an oxidized pseudoazurin + dinitrogen oxide ⇌ 2 H(+) + a reduced pseudoazurin + 2 nitric oxide in the intracellular. MNXR22275_i (EC 1.7.9.-), encoded by MetaCyc_GJOT_3146_MONOMER.
- H(+) + 2-iminoacetate + H2O ⇌ NH4(+) + glyoxylate in the intracellular. MNXR62931_i (EC 1.4.3.19), no gene assigned.
- 2 H(+) + carbamoyl phosphate(2-) + 2 ADP + phosphate ⇌ NH4(+) + 2 ATP + bicarbonate in the intracellular. R07641 (EC 6.3.4.16, 6.3.5.5), encoded by MetaCyc_GJOT_339_MONOMER or MetaCyc_GJOT_2482_MONOMER or MetaCyc_GJOT_3045_MONOMER.
- H(+) + 3-oxo-24-(isopropanoyl)-cholest-4,24-dien-26-oyl-CoA + ADP + phosphate ⇌ 3-oxo-24-ethyl-cholest-4,24-dien-26-oyl-CoA + ATP + bicarbonate in the intracellular. MNXR22361_i (EC 6.4.1.-), no gene assigned.
- oxaloacetate + phosphate ⇌ bicarbonate + phosphoenolpyruvate in the intracellular. MNXR6776_i (EC 4.1.1.31), encoded by MetaCyc_GJOT_1841_MONOMER.
- H(+) + ADP + phosphate + malonyl-CoA ⇌ acetyl-CoA(4-) + ATP + bicarbonate in the intracellular. MNXR61852_i (EC 6.4.1.2), encoded by MetaCyc_GJOT_2328_MONOMER or MetaCyc_GJOT_2159_MONOMER or MetaCyc_GJOT_2376_MONOMER or MetaCyc_GJOT_3105_MONOMER.